One subsystem of AGORA 1.03 Bacteroides timonensis AP1, a genome-scale metabolic model of Bacteroides timonensis AP1: 18 reactions and 5 genes.

1. Hydrolysis of L-alanyl-L-aspartate
   L-alanyl-L-aspartate + H2O ⇌ L-alanine + L-aspartate(1-)  (cytosol)
   Genes: (g.207957.CDS.1763 or g.207957.CDS.3787) or (g.207957.CDS.604 or g.207957.CDS.680) or g.207957.CDS.2266

2. Hydrolysis of L-alanyl-L-glutamine
   L-alanyl-L-glutamine + H2O ⇌ L-alanine + L-glutamine  (cytosol)
   Genes: (g.207957.CDS.3787 or g.207957.CDS.1763) or (g.207957.CDS.680 or g.207957.CDS.604) or g.207957.CDS.2266

3. Hydrolysis of L-alanyl-L-glutamate
   L-alanyl-L-glutamate + H2O ⇌ L-alanine + L-glutamate(1-)  (cytosol)
   Genes: (g.207957.CDS.1763 or g.207957.CDS.3787) or (g.207957.CDS.604 or g.207957.CDS.680) or g.207957.CDS.2266

4. Hydrolysis of L-alanylglycine
   L-alanylglycine + H2O ⇌ L-alanine + Glycine  (cytosol)
   Genes: (g.207957.CDS.3787 or g.207957.CDS.1763) or (g.207957.CDS.604 or g.207957.CDS.680) or g.207957.CDS.2266

5. Hydrolysis of L-alanyl-L-histidine
   L-alanyl-L-histidine + H2O ⇌ L-alanine + L-histidine  (cytosol)
   Genes: (g.207957.CDS.3787 or g.207957.CDS.1763) or (g.207957.CDS.604 or g.207957.CDS.680) or g.207957.CDS.2266

6. Hydrolysis of L-alanyl-L-leucine
   L-alanyl-L-leucine + H2O ⇌ L-alanine + L-leucine  (cytosol)
   Genes: (g.207957.CDS.3787 or g.207957.CDS.1763) or (g.207957.CDS.680 or g.207957.CDS.604) or g.207957.CDS.2266

7. Hydrolysis of L-alanyl-L-threonine
   L-alanyl-L-threonine + H2O ⇌ L-alanine + L-threonine  (cytosol)
   Genes: (g.207957.CDS.3787 or g.207957.CDS.1763) or (g.207957.CDS.680 or g.207957.CDS.604) or g.207957.CDS.2266

8. Hydrolysis of L-methionyl-L-alanine
   H2O + L-methionyl-L-alanine ⇌ L-alanine + L-methionine  (cytosol)
   Genes: (g.207957.CDS.3787 or g.207957.CDS.1763) or (g.207957.CDS.680 or g.207957.CDS.604) or g.207957.CDS.2266

9. Hydrolysis of Glycyl-L-methionine
   Glycyl-L-methionine + H2O ⇌ Glycine + L-methionine  (cytosol)
   Genes: (g.207957.CDS.3787 or g.207957.CDS.1763) or (g.207957.CDS.604 or g.207957.CDS.680) or g.207957.CDS.2266

10. Hydrolysis of Glycyl-L-asparagine
   Glycyl-L-asparagine + H2O ⇌ L-asparagine + Glycine  (cytosol)
   Genes: (g.207957.CDS.3787 or g.207957.CDS.1763) or (g.207957.CDS.680 or g.207957.CDS.604) or g.207957.CDS.2266

11. Hydrolysis of Glycyl-L-aspartate
   Glycyl-L-aspartate + H2O ⇌ L-aspartate(1-) + Glycine  (cytosol)
   Genes: (g.207957.CDS.3787 or g.207957.CDS.1763) or (g.207957.CDS.604 or g.207957.CDS.680) or g.207957.CDS.2266

12. Hydrolysis of Glycyl-L-glutamine
   Glycyl-L-glutamine + H2O ⇌ L-glutamine + Glycine  (cytosol)
   Genes: (g.207957.CDS.3787 or g.207957.CDS.1763) or (g.207957.CDS.680 or g.207957.CDS.604) or g.207957.CDS.2266

13. Hydrolysis of Glycyl-L-glutamate
   Glycyl-L-glutamate + H2O ⇌ L-glutamate(1-) + Glycine  (cytosol)
   Genes: (g.207957.CDS.1763 or g.207957.CDS.3787) or (g.207957.CDS.680 or g.207957.CDS.604) or g.207957.CDS.2266

14. Hydrolysis of Glycylleucine, EC 3.4.11.2
   Glycylleucine + H2O ⇌ Glycine + L-leucine  (cytosol)
   Genes: (g.207957.CDS.1763 or g.207957.CDS.3787) or (g.207957.CDS.680 or g.207957.CDS.604) or g.207957.CDS.2266

15. Hydrolysis of Glycylphenylalanine, EC 3.4.11.2, 3.4.13
   Glycylphenylalanine + H2O ⇌ Glycine + L-phenylalanine  (cytosol)
   Genes: (g.207957.CDS.3787 or g.207957.CDS.1763) or (g.207957.CDS.604 or g.207957.CDS.680) or g.207957.CDS.2266

16. Hydrolysis of Prolylglycine, EC 3.4.13.18
   Glycylproline + H2O ⇌ Glycine + L-proline  (cytosol)
   Genes: (g.207957.CDS.3787 or g.207957.CDS.1763) or (g.207957.CDS.680 or g.207957.CDS.604) or g.207957.CDS.2266

17. Hydrolysis of Glycyl-L-tyrosine
   Glycyl-L-tyrosine + H2O ⇌ Glycine + L-tyrosine  (cytosol)
   Genes: (g.207957.CDS.3787 or g.207957.CDS.1763) or (g.207957.CDS.604 or g.207957.CDS.680) or g.207957.CDS.2266

18. Gly-Cys aminopeptidase
   Gly-Cys + H2O → L-cysteine + Glycine  (cytosol)
   Genes: (g.207957.CDS.3787 or g.207957.CDS.1763) or (g.207957.CDS.604 or g.207957.CDS.680) or g.207957.CDS.2266

Subsystem: Peptide metabolism